KBase model GCF_000213825.1: Pyruvate metabolism
Organism: Streptococcus parauberis KCTC 11537
9 reactions and 12 genes.
The model file names no subsystems; reactions are grouped by the subsystem or pathway that their identifiers have in BiGG, VMH, KEGG or MetaCyc, so a group may be only a fragment of its pathway.

reaction | equation | compartment | EC | gene rule | PMID
(S)-Lactate:ferricytochrome-c 2-oxidoreductase | 2 Cytochrome c3+ + L-Lactate <=> Pyruvate + 2 H+ + 2 Cytochrome c2+ | cytosol | 1.1.2.3 | STP_RS03775 | -
(R)-Lactate:ferricytochrome-c 2-oxidoreductase | 2 Cytochrome c3+ + D-Lactate <=> Pyruvate + 2 H+ + 2 Cytochrome c2+ | cytosol | 1.1.2.4 | STP_RS04095 | -
(R)-Lactate:NAD+ oxidoreductase | NAD + D-Lactate <=> NADH + Pyruvate + H+ | cytosol | 1.1.1.28 | STP_RS04095 | -
Acetyl-CoA:formate C-acetyltransferase | Acetyl-CoA + Formate <=> CoA + Pyruvate | cytosol | 2.3.1.54 | STP_RS09140 or (STP_RS07710 and STP_RS09155) | -
(S)-malate:NAD+ oxidoreductase (decarboxylating) | NAD + L-Malate => NADH + CO2 + Pyruvate | cytosol | 1.1.1.38, 1.1.1.39 | STP_RS08925 | -
(R)-S-Lactoylglutathione hydrolase | H2O + (R)-S-Lactoylglutathione => GSH + H+ + D-Lactate | cytosol | 3.1.2.6 | STP_RS02450 | -
(R)-S-Lactoylglutathione methylglyoxal-lyase (isomerizing) | (R)-S-Lactoylglutathione <=> GSH + 2-Oxopropanal | cytosol | 4.4.1.5 | STP_RS01925 | -
phosphate:oxaloacetate carboxy-lyase (adding phosphate;phosphoenolpyruvate-forming) | H2O + CO2 + Phosphoenolpyruvate => Phosphate + Oxaloacetate + H+ | cytosol | 4.1.1.31 | - | -
oxaloacetate carboxy-lyase (pyruvate-forming) | Oxaloacetate + H+ => CO2 + Pyruvate | cytosol | 1.1.1.38, 1.1.1.40, 4.1.1.112 | STP_RS00830 or STP_RS00790 or (STP_RS00795 and STP_RS00800) | -